ec042 (PaulineGHG/aucomana): L-ascorbate degradation III
Organism: an organism or community that the file does not name
3 reactions.

1. L-Ascorbate:hydrogen-peroxide oxidoreductase
   2 L-ascorbate + hydrogen peroxide → dehydroascorbate + 2 H2O + L-ascorbate  (cytosol)

2. RXN-12869
   2 dehydroascorbate + dioxygen → 2 cyclic-2,3-O-oxalyl-L-threonate  (cytosol)

3. RXN-12872
   cyclic-2,3-O-oxalyl-L-threonate → cyclic- 3,4-O-oxalyl-L-threonate  (cytosol)